A KEGG organism pathway
Organism: Devosia sp. I507 (Prokaryotes > Bacteria > Alphaproteobacteria > Devosia)
Genes are placed on KEGG's reference pathway by orthology. The organism may not use every step.

Reaction sequence 1:
1. L-Glutamate => L-Glutamyl 5-phosphate. ATP + L-Glutamate <=> ADP + L-Glutamyl 5-phosphate (R00239, EC 2.7.2.11). Catalysed by glutamate 5-kinase: C4375_08405.
2. L-Glutamyl 5-phosphate => L-Glutamate 5-semialdehyde. L-Glutamate 5-semialdehyde + Orthophosphate + NADP+ <=> L-Glutamyl 5-phosphate + NADPH + H+ (R03313, EC 1.2.1.41). Catalysed by glutamate-5-semialdehyde dehydrogenase: C4375_08400.
3. L-Glutamate 5-semialdehyde <=> (S)-1-Pyrroline-5-carboxylate. L-Glutamate 5-semialdehyde <=> (S)-1-Pyrroline-5-carboxylate + H2O (R03314). Non-enzymatic.
4. (S)-1-Pyrroline-5-carboxylate <=> L-Proline. L-Proline + NADP+ <=> (S)-1-Pyrroline-5-carboxylate + NADPH + H+ (R01251, EC 1.5.1.2). Catalysed by pyrroline-5-carboxylate reductase: C4375_13495.

Reaction sequence 2:
1. L-Arginine => L-Ornithine. L-Arginine + H2O <=> L-Ornithine + Urea (R00551, EC 3.5.3.1). Catalysed by arginase: rocF (C4375_18970).
2. L-Ornithine => Putrescine. L-Ornithine <=> Putrescine + CO2 (R00670, EC 4.1.1.17). Catalysed by ornithine decarboxylase: C4375_16840.

Reaction sequence 3:
1. L-Proline => (S)-1-Pyrroline-5-carboxylate. L-Proline + Quinone <=> (S)-1-Pyrroline-5-carboxylate + Hydroquinone (R01253, EC 1.5.5.2). Catalysed by RHH-type transcriptional regulator, proline utilization regulon repressor / proline dehydrogenase / delta 1-pyrroline-5-carboxylate dehydrogenase: C4375_01900.
2. (S)-1-Pyrroline-5-carboxylate <=> L-Glutamate 5-semialdehyde. L-Glutamate 5-semialdehyde <=> (S)-1-Pyrroline-5-carboxylate + H2O (R03314). Non-enzymatic.
3. L-Glutamate 5-semialdehyde => L-Glutamate. L-Glutamate 5-semialdehyde + NADP+ + H2O <=> L-Glutamate + NADPH + H+ (R13148, EC 1.2.1.88). Catalysed by RHH-type transcriptional regulator, proline utilization regulon repressor / proline dehydrogenase / delta 1-pyrroline-5-carboxylate dehydrogenase: C4375_01900.

Further reactions:
N4-Acetylaminobutanal => 4-Acetamidobutanoate. N4-Acetylaminobutanal + NAD+ + H2O <=> 4-Acetamidobutanoate + NADH + H+ (R05050, EC 1.2.1.3). Catalysed by aldehyde dehydrogenase (NAD+): C4375_04530.
gamma-L-Glutamylputrescine => gamma-Glutamyl-gamma-aminobutyraldehyde. gamma-L-Glutamylputrescine + H2O + Oxygen <=> gamma-Glutamyl-gamma-aminobutyraldehyde + Ammonia + Hydrogen peroxide (R07415, EC 1.4.3.-). Catalysed by gamma-glutamylputrescine oxidase: C4375_12440.
(S)-1-Pyrroline-5-carboxylate <=> L-Proline. L-Proline + NAD+ <=> (S)-1-Pyrroline-5-carboxylate + NADH + H+ (R01248, EC 1.5.1.2). Catalysed by pyrroline-5-carboxylate reductase: C4375_13495.
4-Aminobutyraldehyde => 4-Aminobutanoate. 4-Aminobutyraldehyde + NADP+ + H2O <=> 4-Aminobutanoate + NADPH + H+ (R01986, EC 1.2.1.3). Catalysed by aldehyde dehydrogenase (NAD+): C4375_04530.
4-Aminobutyraldehyde => 4-Aminobutanoate. 4-Aminobutyraldehyde + NAD+ + H2O <=> 4-Aminobutanoate + NADH + H+ (R02549, EC 1.2.1.19, 1.2.1.3). Catalysed by aldehyde dehydrogenase (NAD+): C4375_04530; aminobutyraldehyde dehydrogenase: C4375_12455.
Carboxyspermidine => Spermidine. Carboxyspermidine <=> Spermidine + CO2 (R09081, EC 4.1.1.96). Catalysed by carboxynorspermidine decarboxylase: C4375_14635.
Creatinine <=> Creatine. Creatinine + H2O <=> Creatine (R01884, EC 3.5.2.10). Catalysed by creatinine amidohydrolase: C4375_02025.
Creatinine => N-Methylhydantoin. Creatinine + H2O <=> N-Methylhydantoin + Ammonia (R02922, EC 3.5.4.21). Catalysed by cytosine/creatinine deaminase: C4375_02050, C4375_12560.
L-Glutamate 5-semialdehyde => L-Glutamate. L-Glutamate 5-semialdehyde + NAD+ + H2O <=> L-Glutamate + NADH + H+ (R00245, EC 1.2.1.88). Catalysed by RHH-type transcriptional regulator, proline utilization regulon repressor / proline dehydrogenase / delta 1-pyrroline-5-carboxylate dehydrogenase: C4375_01900.
(S)-1-Pyrroline-5-carboxylate => L-Glutamate. (S)-1-Pyrroline-5-carboxylate + NAD+ + 2 H2O <=> L-Glutamate + NADH + H+ (R00707, EC 1.2.1.88). Catalysed by RHH-type transcriptional regulator, proline utilization regulon repressor / proline dehydrogenase / delta 1-pyrroline-5-carboxylate dehydrogenase: C4375_01900.
L-1-Pyrroline-3-hydroxy-5-carboxylate => Hydroxyproline. Hydroxyproline + NAD+ <=> L-1-Pyrroline-3-hydroxy-5-carboxylate + NADH + H+ (R03291, EC 1.5.1.2). Catalysed by pyrroline-5-carboxylate reductase: C4375_13495.
L-1-Pyrroline-3-hydroxy-5-carboxylate => Hydroxyproline. Hydroxyproline + NADP+ <=> L-1-Pyrroline-3-hydroxy-5-carboxylate + NADPH + H+ (R03293, EC 1.5.1.2). Catalysed by pyrroline-5-carboxylate reductase: C4375_13495.
L-4-Hydroxyglutamate semialdehyde => L-erythro-4-Hydroxyglutamate. L-erythro-4-Hydroxyglutamate + NADH + H+ <=> L-4-Hydroxyglutamate semialdehyde + NAD+ + H2O (R05051, EC 1.2.1.88). Catalysed by RHH-type transcriptional regulator, proline utilization regulon repressor / proline dehydrogenase / delta 1-pyrroline-5-carboxylate dehydrogenase: C4375_01900.
L-erythro-4-Hydroxyglutamate => (4R)-4-Hydroxy-2-oxoglutarate. L-erythro-4-Hydroxyglutamate + 2-Oxoglutarate <=> (4R)-4-Hydroxy-2-oxoglutarate + L-Glutamate (R05052, EC 2.6.1.1). Catalysed by aspartate aminotransferase: C4375_13750; aspartate aminotransferase: C4375_03325.
L-1-Pyrroline-3-hydroxy-5-carboxylate => L-erythro-4-Hydroxyglutamate. L-1-Pyrroline-3-hydroxy-5-carboxylate + NAD+ + 2 H2O <=> L-erythro-4-Hydroxyglutamate + NADH + H+ (R04444, EC 1.2.1.88). Catalysed by RHH-type transcriptional regulator, proline utilization regulon repressor / proline dehydrogenase / delta 1-pyrroline-5-carboxylate dehydrogenase: C4375_01900.
L-1-Pyrroline-3-hydroxy-5-carboxylate => L-erythro-4-Hydroxyglutamate. L-1-Pyrroline-3-hydroxy-5-carboxylate + NADP+ + 2 H2O <=> L-erythro-4-Hydroxyglutamate + NADPH + H+ (R04445, EC 1.2.1.88). Catalysed by RHH-type transcriptional regulator, proline utilization regulon repressor / proline dehydrogenase / delta 1-pyrroline-5-carboxylate dehydrogenase: C4375_01900.
Carboxynorspermidine => Norspermidine. Carboxynorspermidine <=> Norspermidine + CO2 (R09082, EC 4.1.1.96). Catalysed by carboxynorspermidine decarboxylase: C4375_14635.

Compounds on the reference map, across all species:
Peptide; S-Adenosyl-L-methionine; Pyruvate; L-Glutamate; Glyoxylate; L-Arginine; L-Ornithine; Urea; Putrescine; L-Proline; Agmatine; Sarcosine; p-Coumaroyl-CoA; Creatine; Spermidine; 4-Aminobutanoate; Feruloyl-CoA; 5-Aminopentanoate; N-Carbamoylputrescine; L-Aspartate 4-semialdehyde; Nitric oxide; 4-Aminobutyraldehyde; Guanidinoacetate; Spermine; D-Proline; Creatinine; Homocarnosine; 1,3-Diaminopropane; 4-Guanidinobutanoate; N-Carbamoylsarcosine; 5-Amino-2-oxopentanoic acid; S-Adenosylmethioninamine; Hydroxyproline; L-Glutamate 5-semialdehyde; N-Acetyl-L-glutamate 5-semialdehyde; Nopaline; Phosphocreatine; N-Methylhydantoin; 4-Guanidinobutanal; N-Acetylputrescine; 4-Acetamidobutanoate; 4-Guanidinobutanamide; Phosphoguanidinoacetate; L-Glutamyl 5-phosphate; N2-Succinyl-L-arginine; Norspermidine; N2-Succinyl-L-ornithine; 1-Pyrroline-2-carboxylate; 5-Guanidino-2-oxopentanoate; (S)-1-Pyrroline-5-carboxylate; Octopine; L-1-Pyrroline-3-hydroxy-5-carboxylate; trans-3-Hydroxy-L-proline; N-Succinyl-L-glutamate; N-Succinyl-L-glutamate 5-semialdehyde; N(omega)-Hydroxyarginine; N4-Acetylaminobutanal; L-4-Hydroxyglutamate semialdehyde; L-Arginine phosphate; (4R)-4-Hydroxy-2-oxoglutarate; L-erythro-4-Hydroxyglutamate; Feruloylputrescine; gamma-L-Glutamylputrescine; gamma-Glutamyl-gamma-aminobutyraldehyde; 4-(L-gamma-Glutamylamino)butanoate; Carboxyspermidine; Carboxynorspermidine; p-Coumaroylputrescine; cis-3-Hydroxy-L-proline

The pathway described above: Arginine and proline metabolism - Devosia sp. I507
KEGG pathway dei00330
Class: Metabolism > Amino acid metabolism

Modules complete in this genome:
Polyamine biosynthesis, arginine => ornithine => putrescine (M00134)
Proline biosynthesis, glutamate => proline (M00015)
Proline degradation, proline => glutamate (M00970)

Related pathways:
Citrate cycle (TCA cycle); Arginine biosynthesis; Alanine, aspartate and glutamate metabolism; Glycine, serine and threonine metabolism; Cysteine and methionine metabolism; Lysine degradation; beta-Alanine metabolism; D-Amino acid metabolism; Glutathione metabolism; Glyoxylate and dicarboxylate metabolism; Butanoate metabolism; Pantothenate and CoA biosynthesis
